Glutathione metabolism in an organism or community that the file does not name
Subsystem of iNdis (maureencarey/paradigm), a genome-scale metabolic model of an organism or community that the file does not name. It holds 3 reactions.
The model file names no subsystems; reactions are grouped by the subsystem or pathway that their identifiers have in BiGG, VMH, KEGG or MetaCyc, so a group may be only a fragment of its pathway.

1. Glutathione peridoxase, EC 1.11.1.9
   2 Reduced glutathione + Hydrogen peroxide => Oxidized glutathione + 2 H2O  (cytoplasm)

2. Glutathione hydralase (periplasmic), EC 3.4.19.13
   Reduced glutathione + H2O => Cys Gly + L-Glutamate  (cytoplasm)

3. Glutathione peroxidase, EC 1.11.1.9
   2 Reduced glutathione + Hydrogen peroxide => Oxidized glutathione + 2 H2O  (extracellular)